KBase model GCF_000011385.1: Terpenoid backbone biosynthesis
Organism: Gloeobacter violaceus PCC 7421
12 reactions and 8 genes.
The model file names no subsystems; reactions are grouped by the subsystem or pathway that their identifiers have in BiGG, VMH, KEGG or MetaCyc, so a group may be only a fragment of its pathway.

1. dimethyallyl diphosphate:NADP+ oxidoreductase, EC 1.17.1.2
   NADPH + H+ + 1-Hydroxy-2-methyl-2-butenyl 4-diphosphate -> H2O + NADP + DMAPP  (cytosol)
   Genes: glr3299

2. Dimethylallyl-diphosphate:isopentenyl-diphosphate, EC 2.5.1.1
   Isopentenyldiphosphate + DMAPP -> PPi + H+ + Geranyldiphosphate  (cytosol)
   Genes: gvip043

3. Geranyl-diphosphate:isopentenyl-diphosphate geranyltrans-transferase, EC 2.5.1.10
   Isopentenyldiphosphate + Geranyldiphosphate -> PPi + H+ + Farnesyldiphosphate  (cytosol)
   Genes: gvip084 or gvip043

4. trans,trans-Farnesyl-diphosphate:isopentenyl-diphosphate farnesyltranstransferase, EC 2.5.1.29
   Isopentenyldiphosphate + Farnesyldiphosphate -> PPi + H+ + Geranylgeranyl diphosphate  (cytosol)
   Genes: gvip084

5. Undecaprenyl diphosphate synthase, EC 2.5.1.31
   8 Isopentenyldiphosphate + Farnesyldiphosphate <-> 8 PPi + 8 H+ + Bactoprenyl diphosphate  (cytosol)
   Genes: gll0108

6. 1-Deoxy-D-xylulose-5-phosphate isomeroreductase, EC 1.1.1.267
   NADP + 2-C-methyl-D-erythritol4-phosphate <-> NADPH + H+ + 1-deoxy-D-xylulose5-phosphate  (cytosol)
   Genes: gll2252

7. 1-hydroxy-2-methyl-2-(E)-butenyl 4-diphosphate reductase (dmpp), EC 1.17.1.2
   NADH + H+ + 1-Hydroxy-2-methyl-2-butenyl 4-diphosphate -> H2O + NAD + DMAPP  (cytosol)
   Genes: glr3299

8. isopentenyl-diphosphate:NAD+ oxidoreductase, EC 1.17.1.2
   NADH + H+ + 1-Hydroxy-2-methyl-2-butenyl 4-diphosphate -> H2O + NAD + Isopentenyldiphosphate  (cytosol)
   Genes: glr3299

9. CTP: 2-C-Methyl-D-erythritol 4-phosphate cytidylyltransferase, EC 2.7.7.60
   CTP + 2-C-methyl-D-erythritol4-phosphate <-> PPi + 4--cytidine5-diphospho-2-C-methyl-D-erythritol  (cytosol)
   Genes: glr2791

10. ATP:4-(Cytidine 5'-diphospho)-2-C-methyl-D-erythritol 2-phosphotransferase, EC 2.7.1.148
   ATP + 4--cytidine5-diphospho-2-C-methyl-D-erythritol <-> ADP + H+ + 2-phospho-4--cytidine5-diphospho-2-C-methyl-D-erythritol  (cytosol)
   Genes: gll0102

11. 2-Phospho-4-(cytidine 5'-diphospho)-2-C-methyl-D-erythritol CMP-lyase (cyclizing), EC 4.6.1.12
   2-phospho-4--cytidine5-diphospho-2-C-methyl-D-erythritol <-> CMP + 2-C-methyl-D-erythritol2-4-cyclodiphosphate  (cytosol)
   Genes: glr3547

12. isopentenyl-diphosphate:NAD(P)+ oxidoreductase, EC 1.17.1.2
   NADPH + H+ + 1-Hydroxy-2-methyl-2-butenyl 4-diphosphate -> H2O + NADP + Isopentenyldiphosphate  (cytosol)
   Genes: glr3299

Genes: glr3299, gvip084, gll2252, glr3547, gll0102, glr2791, gvip043, gll0108